Reactions with no subsystem in Odoribacter splanchnicus
Subsystem of 28118.6 (emmamglass/PATHGENN), a genome-scale metabolic model of Odoribacter splanchnicus. It holds 92 reactions and 131 genes.
Gene identifiers with a prefix, such as gfo:GFO_2283, appear to be sequence matches in KEGG and can belong to other species.

1. CTP:tRNA cytidylyltransferase (rxn16221_c), EC 2.7.7.72
   CTP + tRNA with a 3' cytidine ⇌ tRNA with a 3' CC + PPi + H+  (cytosol)
   Genes: gfo:GFO_2283 or xop:PXO_04446 or jda:BW727_100661

2. ATP:tRNA adenylyltransferase (rxn16223_c), EC 2.7.7.72
   tRNA with a 3' CC + ATP ⇌ PPi + tRNA with a 3' CCA end + H+  (cytosol)
   Genes: gfo:GFO_2283 or xop:PXO_04446 or jda:BW727_100661

3. Pled (rxn26310_c), EC 2.7.7.65
   2 GTP ⇌ cdiGMP + 2 PPi + 2 H+  (cytosol)
   Genes: kst:KSMBR1_1896 or dto:TOL2_C38020 or wsu:WS0344 or mag:amb3301 or pseg:D3H65_14115 or aza:AZKH_3277 or mbak:MSBR3_0584 or caby:Cabys_1654 or gph:GEMMAAP_03145 or mbu:Mbur_2108 or mzi:HWN40_06070 or drm:Dred_1554 or dti:Desti_0042 or chit:FW415_19480 or fln:FLA_1421 or pser:ABRG53_2373 or metm:MSMTP_1866 or paea:R70723_20690 or ank:AnaeK_3557 or azm:DM194_06965 or rty:RT0229 or gur:Gura_1886

4. ATP:N-acetyl-D-glucosamine 1-phosphotransferase (rxn15882_c), EC 2.7.1.162
   ATP + N-Acetyl-beta-D-glucosamine ⇌ 2-acetamido-2-deoxy-1-O-phosphonato-alpha-D-glucopyranose + ADP + H+  (cytosol)
   Genes: osp:Odosp_2078 or metg:HT051_00430

5. ATP:N-acetyl-D-hexosamine 1-phosphotransferase (rxn15880_c), EC 2.7.1.162
   N-Acetyl-D-hexosamine + ATP ⇌ 2-acetamido-2-deoxy-1-O-phosphonato-alpha-D-glucopyranose + ADP + H+  (cytosol)
   Genes: bbv:HMPREF9228_1637

6. N-Acetylmuramoyl-Ala amidohydrolase (rxn02875_c), EC 3.5.1.28
   N-Acetylmuramoyl-Ala + H2O ⇌ N-Acetyl-D-muramoate + L-Alanine  (cytosol)
   Genes: ssr:SALIVB_1124 or pth:PTH_0786 or osp:Odosp_0802 or seqo:SE1039_01490 or osp:Odosp_3671 or osp:Odosp_1137 or cth:Cthe_0605 or afla:FHG64_01435 or sbx:CA265_17880 or roc:HF520_02550 or thet:F1847_00260 or osp:Odosp_2621

7. Protein biosynthesis (protein_rxn)
   0.5 L-Alanine + 0.25 L-Arginine + 0.5 L-Asparagine + 0.5 L-Aspartate + 0.05 L-Cysteine + 0.25 L-Glutamine + 0.5 L-Glutamate + 0.5 Glycine + 0.05 L-Histidine + 0.5 L-Isoleucine + 0.5 L-Leucine + 0.5 L-Lysine + 0.25 L-Methionine + 0.5 L-Phenylalanine + 0.25 L-Proline + 0.5 L-Serine + 0.5 L-Threonine + 0.05 L-Tryptophan + 0.25 L-Tyrosine + 0.5 L-Valine + H2O + 20 ATP → Protein biosynthesis + 20 ADP + 20 Phosphate  (cytosol)

8. Biomass Reaction (biomass_GmNeg)
   0.4 Protein biosynthesis + 0.15 RNA transcription + 0.05 DNA replication + 0.05 Lipid + 0.2 Cofactor Pool + 20 H2O + 20 ATP → Biomass + 20 ADP + 20 Phosphate  (cytosol)

9. (S)-2-Acetolactate pyruvate-lyase (carboxylating) (rxn34626_c), EC 2.2.1.6
   2-Hydroxyethyl-ThPP + Pyruvate ⇌ (2S)-2-hydroxy-2-methyl-3-oxobutanoate + TPP  (cytosol)
   Genes: osp:Odosp_2907 or osp:Odosp_2906

10. (S)-2-Aceto-2-hydroxybutanoate pyruvate-lyase (carboxylating) (rxn31792_c), EC 2.2.1.6
   2-Oxobutyrate + 2-Hydroxyethyl-ThPP ⇌ 2-Aceto-2-hydroxybutanoate + TPP  (cytosol)
   Genes: osp:Odosp_2907 or osp:Odosp_2906

11. 2-Acetolactate pyruvate-lyase (carboxylating) (rxn33391_c), EC 2.2.1.6
   Pyruvate + 2-Hydroxyethyl-ThPP ⇌ TPP + ALCTT  (cytosol)
   Genes: osp:Odosp_2907 or osp:Odosp_2906

12. Fructokinase (rxn33497_c), EC 2.7.1.1, 2.7.1.4
   ATP + D-Fructose ⇌ ADP + H+ + D-fructose-6-phosphate  (cytosol)
   Genes: osp:Odosp_0577

13. Histidinol dehydrogenase (rxn28381_c), EC 1.1.1.23
   H2O + 2 NAD + L-Histidinol ⇌ 2 NADH + 3 H+ + L-Histidine  (cytosol)
   Genes: osp:Odosp_2102

14. Udp-N-Acetyl-D-Galactosamine:D-Glucuronyl-N-Acetyl-1,3-Beta-D-Galactosaminylproteoglycan Beta-1,4-N-Acetylgalactosaminyltransferase (rxn06741_c), EC 2.4.1.175
   D-Glucuronyl-N-acetyl-1,3-beta-D-galactosaminylproteoglycan + UDP-N-acetyl-D-galactosamine ⇌ N-Acetyl-beta-D-galactosaminyl-1,4-beta-D-glucuronyl-N-acetyl-1,3- beta-D-galactosaminylproteoglycan + UDP  (cytosol)
   Genes: this:HZT40_01845

15. NADH:(quinone-acceptor) oxidoreductase (rxn06429_c), EC 1.6.5.2
   Vitamin K + NADH + H+ ⇌ Reduced Vitamin K + NAD  (cytosol)
   Genes: osp:Odosp_1747 or dat:HRM2_16600

16. rxn03282 (rxn03282_c), EC 1.1.1.1
   5beta-Cholestane-3alpha,7alpha,26-triol + NAD ⇌ 3alpha,7alpha-Dihydroxy-5beta-cholestan-26-al + NADH + H+  (cytosol)
   Genes: bfr:BF1290

17. dTDPglucose 4-epimerase (rxn32605_c), EC 5.1.3.2
   dTDPglucose ⇌ dTDP-galactose  (cytosol)
   Genes: osp:Odosp_3132 or avs:AWM76_07345 or mag:amb0084 or hax:BALOs_1232

18. 3'(2'),5'-BISPHOSPHATE-NUCLEOTIDASE-RXN (rxn32810_c), EC 3.1.3.7
   Adenosine 3-5-bisphosphate + H2O → Phosphate + AMP  (cytosol)
   Genes: osp:Odosp_1442 or kst:KSMBR1_2007 or osp:Odosp_0564 or osp:Odosp_0189 or dal:Dalk_2742 or osp:Odosp_0602

19. Nicotinate Nucleotide Pyrophosphate Phosphoribosyltransferase Carboxylating (rxn31437_c)
   3 Quinolinate + H+ + 5 PRPP → 13 CO + 6 PPi + 3 Nicotinate ribonucleotide  (cytosol)
   Genes: osp:Odosp_0838

20. 2-oxoglutarate synthase (rxn31312_c), EC 1.2.7.3
   Succinyl-CoA + CO2 + H+ + Reducedferredoxin ⇌ CoA + 2-Oxoglutarate + Oxidizedferredoxin  (cytosol)
   Genes: osp:Odosp_2298 or bon:A361_10110 or osp:Odosp_3202 or osp:Odosp_2299 or dor:Desor_1875 or osp:Odosp_3200 or osp:Odosp_3201 or osp:Odosp_3199

21. (FeFe)-hydrogenase (rxn35454_c), EC 1.12.7.2, 1.12.99.-
   2 H+ + 2 Reducedferredoxin ⇌ H2 + 2 Oxidizedferredoxin  (cytosol)
   Genes: vai:BU251_04515 or dat:HRM2_26580 or atm:ANT_22050 or ciu:G4D55_11710 or ctc:CTC_02417

22. Alpha-Amylase, Amy3, Putative / 1,4-Alpha-D-Glucan Glucanohydrolase, Putative (rxn31228_c), EC 3.2.1.1
   Starch ⇌ Dextrin  (cytosol)
   Genes: osp:Odosp_0295 or osp:Odosp_0281

23. rxn02425 (rxn02425_c)
   L-methylmalonyl-CoA + H2O → Methylmalonate + CoA + H+  (cytosol)
   Genes: spot:G6548_17045

24. tRNA-guanine:queuine tRNA-ribosyltransferase (rxn06485_c), EC 2.4.2.29
   Base Q + tRNA guanine ⇌ tRNA queuine + Guanine  (cytosol)
   Genes: osp:Odosp_0988 or psf:PSE_3210

25. Os03g0599800 protein (rxn21936_c), EC 5.4.99.30
   UDP-L-arabinofuranose ⇌ UDP-L-arabinose  (cytosol)
   Genes: cek:D0B88_18290

26. 1.3.1.10-RXN (rxn37889_c), EC 1.3.1.104, 1.3.1.39
   Acyl-[acyl-carrier protein] + NADP ⇌ trans-2,3-Dehydroacyl-[acyl-carrier protein] + NADPH + H+  (cytosol)
   Genes: osp:Odosp_0765

27. [enzyme]-S-sulfanylcysteine:tRNA-uridine sulfurtransferase(ATP-hydrolysing) (rxn14132_c), EC 2.8.1.4
   tRNA uridine + C15812 + ATP ⇌ tRNA containing s2U + C15811 + PPi + AMP  (cytosol)
   Genes: osp:Odosp_3396 or osp:Odosp_3289

28. Hydrogen Sulfide Nadp Oxidoreductase (rxn31408_c)
   3 H2O + NADP + H2S ⇌ NADPH + 5 H+ + Sulfite  (cytosol)
   Genes: rpc:RPC_0660 or pfib:PI93_013605 or mvi:X808_20440

29. O3-Acetyl-L-serine acetate-lyase (adding hydrogen sulfide) (rxn33241_c), EC 2.5.1.47, 2.5.1.49
   H2S2O3 + O-Acetyl-L-serine + trdrd ⇌ Acetate + H+ + Sulfite + L-Cysteine + trdox  (cytosol)
   Genes: pfla:Pflav_073950

30. acetate:[acyl-carrier-protein] ligase (AMP-forming) (rxn16317_c), EC 6.2.1.35
   ATP + Acetate + ACP → PPi + AMP + H+ + Acetyl-ACP  (cytosol)

31. Monocarboxylic acid amide amidohydrolase (rxn06522_c), EC 3.5.1.4
   Monocarboxylic acid amide + H2O ⇌ NH3 + Carboxylic acid  (cytosol)
   Genes: lagg:B0E33_10030

32. 4-(phosphonooxy)threonine:NAD oxidoreductase (rxn11663_c), EC 1.1.1.262
   NAD + 4-(Phosphonooxy)-threonine → NADH + CO2 + 3-Amino-2-oxopropyl phosphate  (cytosol)
   Genes: ttz:FHG85_01905 or rhj:HZY79_12550

33. Dihydrolipoamide Dehydrogenase (rxn38078_c), EC 1.8.1.4
   Dihydrolipoamide + NAD ⇌ NADH + H+ + Lipoamide  (cytosol)
   Genes: osp:Odosp_2171

34. 3-Methyl-2-Oxobutanoate:Lipoamide Oxidoreductase(Decarboxylating And Acceptor-2-Methylpropanoylating) (rxn30541_c), EC 1.2.4.4
   Lipoamide + H+ + 3-Methyl-2-oxobutanoate → S-(2-Methylpropionyl)-dihydrolipoamide + CO2  (cytosol)
   Genes: app:CAP2UW1_1243 or stq:Spith_2022 or sta:STHERM_c19760

35. 2-oxoisovalerate dehydrogenase, putative / 3-methyl-2-oxobutanoate dehydrogenase, putative / branched-chain alpha-keto acid dehydrogenase E1 alpha subunit, putative (rxn31250_c), EC 1.2.4.4
   2-Oxo-3-methylvalerate + H+ + Lipoamide ⇌ S-(2-Methylbutanoyl)-dihydrolipoamide + CO2  (cytosol)
   Genes: app:CAP2UW1_1243 or stq:Spith_2022 or sta:STHERM_c19760

36. biotin carboxylase (rxn34708_c), EC 6.3.4.14
   Holo-[carboxylase] + ATP + H2CO3 ⇌ Carboxybiotin-carboxyl-carrier protein + ADP + Phosphate + H+  (cytosol)
   Genes: osp:Odosp_2064

37. Udp Glucose Nad 6 Oxidoreductase (rxn31394_c)
   H2O + NAD + UDP-glucose → NADH + 4 H+ + UDPglucuronate  (cytosol)
   Genes: osp:Odosp_0964 or osp:Odosp_1408 or osp:Odosp_0134

38. Alpha-D-Glucuronate:N-Acetyl-Beta-D-Galactosaminyl-(1->4)-Beta-D-Glucuronosyl-Proteoglycan 3-Beta-Glucuronosyltransferase (rxn07241_c), EC 2.4.1.226
   N-Acetyl-beta-D-galactosaminyl-(1->4)-beta-D- glucuronosylproteoglycan + UDPglucuronate ⇌ beta-D-Glucuronosyl-(1->3)-N-acetyl-beta-D-galactosaminyl-(1->4)- beta-D-glucuronosylproteoglycan + UDP  (cytosol)
   Genes: this:HZT40_01845

39. Glucose 6-Phosphate Dehydrogenase (G6P-A) (rxn35355_c), EC 1.1.1.49
   NADP + 6-O-phosphonato-alpha-D-glucopyranose ⇌ NADPH + H+ + 6-phospho-D-glucono-1-5-lactone  (cytosol)
   Genes: osp:Odosp_2188

40. Cellobiose 2-epimerase (rxn15206_c), EC 5.1.3.11
   beta-Cellobiose ⇌ D-Glucosyl-D-mannose  (cytosol)
   Genes: fib:A6C57_20430

41. 4-amino-4-deoxy-alpha-L-arabinopyranosyl ditrans,octacis-undecaprenyl phosphate:KDO2-lipid A 4-amino-4-deoxy-alpha-L-arabinopyranosyltransferase (rxn16623_c), EC 2.4.2.43
   Undecaprenyl phosphate alpha-L-Ara4N + kdo2-lipid a ⇌ alpha-Kdo-(2->4)-alpha-Kdo-(2->6)-[4-P-L-Ara4N]-lipid A + (2Z,6Z,10Z,14Z,18Z,22Z,26Z,30Z,34E,38E)-3,7,11,15,19,23,27,31,35,39,43-undecamethyltetratetraconta-2,6,10,14,18,22,26,30,34,38,42-undecaen-1-yl phosphate  (cytosol)
   Genes: oaq:DZC78_05535 or dsa:Desal_2867 or tgr:Tgr7_3093 or alm:AO498_13515

42. UDP-glucose:ditrans,octacis-undecaprenyl-phosphate glucose phosphotransferase (rxn16485_c), EC 2.7.8.31
   (2Z,6Z,10Z,14Z,18Z,22Z,26Z,30Z,34E,38E)-3,7,11,15,19,23,27,31,35,39,43-undecamethyltetratetraconta-2,6,10,14,18,22,26,30,34,38,42-undecaen-1-yl phosphate + UDP-glucose ⇌ alpha-D-Glucopyranosyl-diphospho-ditrans,octacis-undecaprenol + UMP  (cytosol)
   Genes: bbt:BBta_1068

43. Undecaprenyl Phosphate-Alpha-L-Ara4N Transferase (rxn22826_c), EC 2.4.2.43
   Lipid IV(A) + Undecaprenyl phosphate alpha-L-Ara4N ⇌ Lipid IIA + (2Z,6Z,10Z,14Z,18Z,22Z,26Z,30Z,34E,38E)-3,7,11,15,19,23,27,31,35,39,43-undecamethyltetratetraconta-2,6,10,14,18,22,26,30,34,38,42-undecaen-1-yl phosphate  (cytosol)
   Genes: oaq:DZC78_05535 or dsa:Desal_2867 or tgr:Tgr7_3093 or alm:AO498_13515

44. Undecaprenyl Phosphate-Alpha-L-Ara4N Transferase (rxn22827_c), EC 2.4.2.43
   kdo2-lipid iva + Undecaprenyl phosphate alpha-L-Ara4N ⇌ 4'-alpha-L-Ara4N-alpha-KDO-(2->4)-alpha-KDO-(2->6)-lipid IVA + (2Z,6Z,10Z,14Z,18Z,22Z,26Z,30Z,34E,38E)-3,7,11,15,19,23,27,31,35,39,43-undecamethyltetratetraconta-2,6,10,14,18,22,26,30,34,38,42-undecaen-1-yl phosphate  (cytosol)
   Genes: oaq:DZC78_05535 or dsa:Desal_2867 or tgr:Tgr7_3093 or alm:AO498_13515

45. Se-Adenosylselenohomocysteine hydrolase (rxn03378_c), EC 3.3.1.1
   Se-Adenosylselenohomocysteine + H2O ⇌ Selenohomocysteine + Adenosine  (cytosol)
   Genes: osp:Odosp_1429

46. L-Serine hydro-lyase (adding homocysteine) (rxn03380_c), EC 4.2.1.22
   Selenohomocysteine + L-Serine ⇌ Selenocystathionine + H2O  (cytosol)
   Genes: fll:EI427_18610

47. Cyanoglycoside glucohydrolase (rxn32425_c), EC 3.2.1.21
   Cyanoglycoside + H2O ⇌ Cyanohydrin + D-Glucose  (cytosol)
   Genes: osp:Odosp_2834 or bfs:BF9343_2818 or pbt:ING2E5B_1927

48. B-Galactosidase (rxn29965_c), EC 3.2.1.108, 3.2.1.23
   D-Glucose + Galactose → LACT + H2O  (cytosol)
   Genes: osp:Odosp_2818 or tsc:TSC_c19250 or pmw:B2K_29645 or lrs:PX52LOC_03356 or osp:Odosp_3085

49. tRNA containing 5-carboxymethylaminomethyl-2-thiouridine:oxygenoxidoreductase (rxn13976_c), EC 1.5.3.-
   tRNA containing cnm5s2U + H2O + O2 ⇌ tRNA containing 5-aminomethyl-2-thiouridine + H2O2 + Glyoxalate  (cytosol)
   Genes: thk:CCZ27_04690

50. S-adenosyl-L-methionine:tRNA 5-methylaminomethyl-2-thiouridinemethyltransferase (rxn14216_c), EC 2.1.1.61
   tRNA containing 5-aminomethyl-2-thiouridine + S-Adenosyl-L-methionine ⇌ tRNA containing 5-methylaminomethyl-2-thiouridylate + S-Adenosyl-homocysteine + H+  (cytosol)
   Genes: thk:CCZ27_04690

51. Fadh2:Nad+ Oxidoreductase (rxn08458_c), EC 1.5.1.37
   NADH + FAD + H+ ⇌ NAD + FADH2  (cytosol)
   Genes: psil:PMA3_18105

52. Reduced-Riboflavin:Nad+ Oxidoreductase (rxn08521_c), EC 1.5.1.30, 1.5.1.41
   NADH + 2 H+ + Riboflavin ⇌ Reduced riboflavin + NAD  (cytosol)
   Genes: psil:PMA3_18105

53. Melibiose Galactohydrolase (Glc-A) (rxn34775_c)
   H2O + Melibiose ⇌ Galactose + ALPHA-D-GLUCOSE  (cytosol)
   Genes: pep:AQ505_11245

54. Protein N6 Octanoyl Lysine Sulfur Sulfurtransferase (rxn31528_c)
   2 S + Protein N6-(octanoyl)lysine + S-Adenosyl-L-methionine ⇌ Protein N6-(lipoyl)lysine + L-Methionine + H+ + 5'-Deoxyadenosine  (cytosol)
   Genes: osp:Odosp_0856

55. Purine-Nucleoside:Phosphate Ribosyltransferase (rxn01684_c), EC 2.4.2.1
   Purine + Ribose 1-phosphate → Nebularine + Phosphate  (cytosol)
   Genes: osp:Odosp_3101

56. glutathione-disulfide reductase (rxn34789_c), EC 1.8.1.7
   NADH + H+ + Oxidized glutathione ⇌ NAD + 2 GSH  (cytosol)
   Genes: llm:llmg_2331

57. Atp:L-Selenomethione S-Adenosyltransferase (rxn03264_c), EC 2.5.1.6
   H2O + ATP + Selenomethionine ⇌ Se-Adenosylselenomethionine + Phosphate + PPi + H+  (cytosol)
   Genes: osp:Odosp_2207

58. 2-dehydro-L-idonate:NADP+ 5-oxidoreductase (rxn15833_c), EC 1.1.1.274
   2-Dehydro-D-galactonate + NADP ⇌ 2,5-diketo-D-gluconate + NADPH + H+  (cytosol)
   Genes: dori:FH5T_18160

59. R05617_c (rxn31476_c)
   14 Farnesylfarnesylgeraniol + 37 1-4-Dihydroxy-2-naphthoate ⇌ 27 CO2 + 14 PPi + 135 H+ + 47 2dmmq7  (cytosol)
   Genes: osp:Odosp_0150

60. RNA transcription (rna_rxn)
   0.5 CTP + 0.5 UTP + 2 ATP + 0.5 GTP + H2O → RNA transcription + 2 ADP + 2 Phosphate + PPi  (cytosol)

61. B-Ketoacyl Synthetase (Palmitate, N-C16:0) (rxn05291_c)
   14 NADPH + Acetyl-CoA + 20 H+ + 7 Malonyl-CoA → 6 H2O + 14 NADP + 8 CoA + 7 CO2 + Palmitate  (cytosol)

62. Cofactor Pool (cofactor_rxn)
   0.005 Mn2+ + 0.005 Na+ + 0.005 Ca2+ + 0.005 K+ + 0.005 BIOT + 0.005 PAN + 0.005 Pyridoxol + 0.005 Folate + 0.005 Nicotinamide + 0.005 ABEE + 0.005 Riboflavin + 0.005 Thiamin + 0.005 Co2+ + 0.005 Mg + 0.005 Fe2+ + 0.005 Cl- + 0.005 Acetyl-CoA + 0.0005 CoA + 0.0005 FAD + 0.005 NAD + 0.005 NADH + 0.005 NADP + 0.005 NADPH + 0.005 ATP + 0.005 ADP + 0.5 Phosphate + 0.005 PPi + 0.005 GTP + 0.005 GDP → Cofactor Pool  (cytosol)

63. DNA replication (dna_rxn)
   dATP + 0.5 dCTP + TTP + 0.5 dGTP + 4 ATP + H2O → DNA replication + 4 ADP + 4 Phosphate + PPi  (cytosol)

64. Glycerol-3-Phosphate: Acyl-Coa Acyltransferase (16:0) (rxn10202_c), EC 2.3.1.15
   H+ + Glycerol-3-phosphate + Palmitoyl-CoA → 1-hexadecanoyl-sn-glycerol 3-phosphate + CoA  (cytosol)

65. palmitoyl-1-acylglycerol-3-phosphate O-acyltransferase (rxn10211_c), EC 2.3.1.51
   Palmitoyl-CoA + 1-hexadecanoyl-sn-glycerol 3-phosphate → CoA + 1,2-dihexadecanoyl-sn-glycerol 3-phosphate  (cytosol)

66. CDP-diacylglycerol synthetase (n-C16:0) (rxn08309_c), EC 2.7.7.41
   1,2-dihexadecanoyl-sn-glycerol 3-phosphate + CTP → CDP-1,2-dihexadecanoylglycerol + PPi + H+  (cytosol)

67. Phosphatidylglycerol synthase (n-C16:0) (rxn09111_c), EC 2.7.8.5
   Glycerol-3-phosphate + CDP-1,2-dihexadecanoylglycerol → CMP + Phosphatidylglycerophosphate dihexadecanoyl  (cytosol)

68. Lipid composition (lipid_rxn)
   0.005 Phosphatidylglycerophosphate dihexadecanoyl + 0.005 Phosphatidylglycerol dioctadecanoyl + 0.005 Diglucosyl-1,2 dipalmitoylglycerol + 0.005 Diglucosyl-1,2 dimyristoylglycerol + 0.005 Monoglucosyl-1,2 dimyristoylglycerol + 0.005 Phosphatidylglycerophosphate ditetradecanoyl + 0.005 Monoglucosyl-1,2 dipalmitoylglycerol → Lipid  (cytosol)

69. Phosphatidate phosphatase (n-C16:0) (rxn09065_c), EC 3.1.3.4
   H2O + 1,2-dihexadecanoyl-sn-glycerol 3-phosphate → Phosphate + H+ + 1,2-Diacyl-sn-glycerol dihexadecanoyl  (cytosol)

70. palmitoyl-UDP-glucosyltransferase (monoglucosyl) (rxn10280_c)
   1,2-Diacyl-sn-glycerol dihexadecanoyl + UDP-glucose → Monoglucosyl-1,2 dipalmitoylglycerol + UDP  (cytosol)

71. palmitoyl-UDP-glucosyltransferase (diglucosyl) (rxn10271_c)
   UDP-glucose + Monoglucosyl-1,2 dipalmitoylglycerol → UDP + Diglucosyl-1,2 dipalmitoylglycerol  (cytosol)

72. CYSTATHIONASE-RXN (rxn19346_c)
   H2O + (2R)-2-azaniumyl-4-{[(2R)-2-azaniumyl-2-carboxylatoethyl]sulfanyl}butanoate → L-Cysteine + L-Homoserine  (cytosol)

73. glycerol-3-phosphate acyltransferase (C14:0) (rxn08547_c), EC 2.3.1.15
   Glycerol-3-phosphate + Myristoyl-ACP → ACP + 1-tetradecanoyl-sn-glycerol 3-phosphate  (cytosol)

74. 1-tetradecanoyl-sn-glycerol 3-phosphate O-acyltransferase (n-C14:0) (rxn08084_c), EC 2.3.1.51
   1-tetradecanoyl-sn-glycerol 3-phosphate + H+ + Myristoyl-ACP → 1,2-ditetradecanoyl-sn-glycerol 3-phosphate + ACP  (cytosol)

75. CDP-diacylglycerol synthetase (n-C14:0) (rxn08307_c), EC 2.7.7.41
   CTP + 1,2-ditetradecanoyl-sn-glycerol 3-phosphate → PPi + H+ + CDP-1,2-ditetradecanoylglycerol  (cytosol)

76. Phosphatidylglycerol synthase (n-C14:0) (rxn09109_c), EC 2.7.8.5
   CDP-1,2-ditetradecanoylglycerol + Glycerol-3-phosphate → Phosphatidylglycerophosphate ditetradecanoyl + CMP  (cytosol)

77. Phosphatidate phosphatase (n-C14:0) (rxn09063_c), EC 3.1.3.4
   H2O + 1,2-ditetradecanoyl-sn-glycerol 3-phosphate → Phosphate + H+ + 1,2-Diacyl-sn-glycerol ditetradecanoyl  (cytosol)

78. myristoyl-UDP-glucosyltransferase (monoglucosyl) (rxn10281_c)
   1,2-Diacyl-sn-glycerol ditetradecanoyl + UDP-glucose → UDP + Monoglucosyl-1,2 dimyristoylglycerol  (cytosol)

79. myristoyl-UDP-glucosyltransferase (diglucosyl) (rxn10272_c)
   UDP-glucose + Monoglucosyl-1,2 dimyristoylglycerol → UDP + Diglucosyl-1,2 dimyristoylglycerol  (cytosol)

80. Sodium Pump (rxn18910_c), EC 3.6.3.9, 7.2.2.l
   H2O [extracellular] + 2 K+ [extracellular] + ATP [cytosol] + 3 Na+ [extracellular] → ADP [cytosol] + Phosphate [cytosol] + H+ [cytosol] + 2 K+ [cytosol] + 3 Na+ [cytosol]

81. Fatty Acid Biosynthesis (N-C18:0) (rxn10954_c)
   16 NADPH + 15 H+ + Acetoacetyl-ACP + 7 Malonyl-acyl-carrierprotein- → 8 H2O + 16 NADP + 7 CO2 + 7 ACP + Octadecanoyl-ACP  (cytosol)

82. 1-octadecanoyl-sn-glycerol 3-phosphate O-acyltransferase (n-C18:0) (rxn08088_c), EC 2.3.1.51
   1-octadecanoyl-sn-glycerol 3-phosphate + Octadecanoyl-ACP + 2 H+ → 1,2-dioctadecanoyl-sn-glycerol 3-phosphate + ACP  (cytosol)

83. CDP-diacylglycerol synthetase (n-C18:0) (rxn08311_c), EC 2.7.7.41
   CTP + 1,2-dioctadecanoyl-sn-glycerol 3-phosphate → PPi + H+ + CDP-1,2-dioctadecanoylglycerol  (cytosol)

84. Phosphatidylglycerol synthase (n-C18:0) (rxn09113_c), EC 2.7.8.5
   CDP-1,2-dioctadecanoylglycerol + Glycerol-3-phosphate → Phosphatidylglycerophosphate dioctadecanoyl + CMP  (cytosol)

85. phosphatidylglycerol phosphate phosphatase (n-C18:0) (rxn09106_c), EC 3.1.3.27
   H2O + Phosphatidylglycerophosphate dioctadecanoyl → Phosphate + H+ + Phosphatidylglycerol dioctadecanoyl  (cytosol)

86. glycerol-3-phosphate acyltransferase (C18:0) (rxn08551_c), EC 2.3.1.15
   H+ + Glycerol-3-phosphate + Octadecanoyl-ACP → ACP + 1-octadecanoyl-sn-glycerol 3-phosphate  (cytosol)

87. 4-amino-2-methyl-5-phosphomethylpyrimidine synthetase (rxn08131_c)
   H2O + NAD + AIR → NADH + 2 Formate + 3 H+ + 4-Amino-5-phosphomethyl-2-methylpyrimidine  (cytosol)

88. phosphoribosylaminoimidazole carboxylase (ATP-dependent) (rxn10053_c)
   H2O + ATP + CO2 + AIR → ADP + Phosphate + 2 H+ + 5'-Phosphoribosyl-4-carboxy-5-aminoimidazole  (cytosol)

89. Hydrogen selenide:NADP+ oxidoreductase (rxn06418_c), EC 1.8.1.2
   3 H2O + 3 NADPH + Selenide → 3 NADP + 10 H+ + Selenite  (cytosol)

90. AMP,sulfite:(acceptor) oxidoreductase (rxn13994_c), EC 1.8.99.2
   AMP + 2 Cytochrome c3+ + Selenite ⇌ 2 Cytochrome c2+ + Adenylylselenate  (cytosol)
   Genes: ddl:Desdi_1497

91. Cytochrome C Oxidase (rxn33884_c), EC 1.7.2.1, 1.9.3.1
   4 Cytochrome c2+ + O2 + 4 H+ ⇌ 4 Cytochrome c3+ + 2 H2O  (cytosol)
   Genes: rsy:RSUY_29120 or hhy:Halhy_4875

92. ATP:adenylylsulfate 3'-phosphotransferase (rxn03372_c), EC 2.7.1.25
   ATP + Adenylylselenate ⇌ 3'-Phosphoadenylylselenate + ADP + H+  (cytosol)
   Genes: alus:STSP2_00020 or osp:Odosp_0563 or rpx:Rpdx1_0803 or nja:NSJP_1464 or rpe:RPE_1761 or rhz:RHPLAN_51790

Genes: gfo:GFO_2283, xop:PXO_04446, jda:BW727_100661, kst:KSMBR1_1896, dto:TOL2_C38020, wsu:WS0344, mag:amb3301, pseg:D3H65_14115, aza:AZKH_3277, mbak:MSBR3_0584, caby:Cabys_1654, gph:GEMMAAP_03145, mbu:Mbur_2108, mzi:HWN40_06070, drm:Dred_1554, dti:Desti_0042, chit:FW415_19480, fln:FLA_1421, pser:ABRG53_2373, metm:MSMTP_1866, paea:R70723_20690, ank:AnaeK_3557, azm:DM194_06965, rty:RT0229, gur:Gura_1886, osp:Odosp_2078, metg:HT051_00430, app:CAP2UW1_1243, stq:Spith_2022, sta:STHERM_c19760, ssr:SALIVB_1124, pth:PTH_0786, osp:Odosp_0802, seqo:SE1039_01490, osp:Odosp_3671, osp:Odosp_1137, cth:Cthe_0605, afla:FHG64_01435, sbx:CA265_17880, roc:HF520_02550, thet:F1847_00260, osp:Odosp_2621, osp:Odosp_2907, osp:Odosp_2906, osp:Odosp_0577, osp:Odosp_2102, this:HZT40_01845, osp:Odosp_1747, dat:HRM2_16600, bfr:BF1290, osp:Odosp_3132, avs:AWM76_07345, mag:amb0084, hax:BALOs_1232, osp:Odosp_1442, kst:KSMBR1_2007, osp:Odosp_0564, osp:Odosp_0189, dal:Dalk_2742, osp:Odosp_0602, fll:EI427_18610, osp:Odosp_0838, osp:Odosp_2298, bon:A361_10110, osp:Odosp_3202, osp:Odosp_2299, dor:Desor_1875, osp:Odosp_3200, osp:Odosp_3201, osp:Odosp_3199, vai:BU251_04515, dat:HRM2_26580, atm:ANT_22050, ciu:G4D55_11710, ctc:CTC_02417, bbt:BBta_1068, osp:Odosp_0295, osp:Odosp_0281, spot:G6548_17045, osp:Odosp_0988, psf:PSE_3210, cek:D0B88_18290, osp:Odosp_0765, osp:Odosp_3396, osp:Odosp_3289, rpc:RPC_0660, pfib:PI93_013605, mvi:X808_20440, osp:Odosp_2818, tsc:TSC_c19250, pmw:B2K_29645, lrs:PX52LOC_03356, osp:Odosp_3085, alus:STSP2_00020, osp:Odosp_0563, rpx:Rpdx1_0803, nja:NSJP_1464, rpe:RPE_1761, rhz:RHPLAN_51790, lagg:B0E33_10030, ttz:FHG85_01905, rhj:HZY79_12550, rsy:RSUY_29120, hhy:Halhy_4875, osp:Odosp_2171, ddl:Desdi_1497, osp:Odosp_2064, osp:Odosp_0964, osp:Odosp_1408, osp:Odosp_0134, osp:Odosp_2188, fib:A6C57_20430, oaq:DZC78_05535, dsa:Desal_2867, tgr:Tgr7_3093, alm:AO498_13515, osp:Odosp_1429, bbv:HMPREF9228_1637, osp:Odosp_2834, bfs:BF9343_2818, pbt:ING2E5B_1927, thk:CCZ27_04690, psil:PMA3_18105, pep:AQ505_11245, osp:Odosp_0856, pfla:Pflav_073950, osp:Odosp_3101, llm:llmg_2331, osp:Odosp_2207, dori:FH5T_18160, osp:Odosp_0150